Pathway: Pyruvate metabolism - Dokdonia sp. Dokd-P16
KEGG pathway dod00620
Organism: Dokdonia sp. Dokd-P16 (Prokaryotes > Bacteria > Bacteroidota > Dokdonia)
The steps and any description are KEGG's general ones. This genome's genes are matched to them by orthology.
Class: Metabolism > Carbohydrate metabolism

## Pyruvate oxidation, pyruvate => acetyl-CoA (module M00307, complete in this genome)
1. Pyruvate + Thiamin diphosphate => 2-(alpha-Hydroxyethyl)thiamine diphosphate. Pyruvate + Thiamin diphosphate <=> 2-(alpha-Hydroxyethyl)thiamine diphosphate + CO2 (R00014, EC 1.2.4.1). Catalysed by pyruvate dehydrogenase E1 component subunit alpha: pdhA (DCS32_09195); pyruvate dehydrogenase E1 component subunit beta: DCS32_08165.
2. 2-(alpha-Hydroxyethyl)thiamine diphosphate + Enzyme N6-(lipoyl)lysine <=> [Dihydrolipoyllysine-residue acetyltransferase] S-acetyldihydrolipoyllysine + Thiamin diphosphate (R03270, EC 1.2.4.1). Catalysed by pyruvate dehydrogenase E1 component subunit alpha: pdhA; pyruvate dehydrogenase E1 component subunit beta: DCS32_08165.
3. [Dihydrolipoyllysine-residue acetyltransferase] S-acetyldihydrolipoyllysine <=> Acetyl-CoA + Enzyme N6-(dihydrolipoyl)lysine. Acetyl-CoA + Enzyme N6-(dihydrolipoyl)lysine <=> CoA + [Dihydrolipoyllysine-residue acetyltransferase] S-acetyldihydrolipoyllysine (R02569, EC 2.3.1.12). Catalysed by pyruvate dehydrogenase E2 component (dihydrolipoyllysine-residue acetyltransferase): DCS32_09200.
Alternative to steps 1-3: Pyruvate => Acetyl-CoA. Pyruvate + CoA + NAD+ <=> Acetyl-CoA + CO2 + NADH + H+ (R00209, EC 1.2.1.104). Catalysed by pyruvate dehydrogenase E1 component subunit alpha: pdhA; pyruvate dehydrogenase E1 component subunit beta: DCS32_08165; dihydrolipoyl dehydrogenase: lpdA (DCS32_10765), lpdA (DCS32_12455); pyruvate dehydrogenase E2 component (dihydrolipoyllysine-residue acetyltransferase): DCS32_09200.
4. Enzyme N6-(dihydrolipoyl)lysine <=> Enzyme N6-(lipoyl)lysine. Enzyme N6-(dihydrolipoyl)lysine + NAD+ <=> Enzyme N6-(lipoyl)lysine + NADH + H+ (R07618, EC 1.8.1.4). Catalysed by dihydrolipoyl dehydrogenase: lpdA.

## CAM (Crassulacean acid metabolism), dark (module M00168, complete in this genome)
1. Phosphoenolpyruvate + CO2 => Oxaloacetate. Orthophosphate + Oxaloacetate <=> H2O + Phosphoenolpyruvate + CO2 (R00345, EC 4.1.1.31). Catalysed by phosphoenolpyruvate carboxylase: DCS32_13345.
2. Oxaloacetate <=> (S)-Malate. (S)-Malate + NAD+ <=> Oxaloacetate + NADH + H+ (R00342, EC 1.1.1.37). Catalysed by malate dehydrogenase: mdh (DCS32_02205).

## Further reactions
(S)-Malate <=> Pyruvate + CO2. (S)-Malate + NADP+ <=> Pyruvate + CO2 + NADPH + H+ (R00216, EC 1.1.1.40). Catalysed by malate dehydrogenase (oxaloacetate-decarboxylating)(NADP+): DCS32_04090.
Pyruvate <=> Phosphoenolpyruvate. ATP + Pyruvate + H2O <=> AMP + Phosphoenolpyruvate + Orthophosphate (R00199, EC 2.7.9.2). Catalysed by pyruvate, water dikinase: DCS32_13230.
Phosphoenolpyruvate => Pyruvate. ATP + Pyruvate <=> ADP + Phosphoenolpyruvate (R00200, EC 2.7.1.40). Catalysed by pyruvate kinase: pyk (DCS32_06490).
Acetate <=> Acetyl adenylate. ATP + Acetate <=> Diphosphate + Acetyl adenylate (R00316, EC 6.2.1.1). Catalysed by acetyl-CoA synthetase: acs (DCS32_07495), acs (DCS32_07510).
Acetyl adenylate <=> Acetyl-CoA. Acetyl adenylate + CoA <=> AMP + Acetyl-CoA (R00236, EC 6.2.1.1). Catalysed by acetyl-CoA synthetase: acs.
Acetyl-CoA => Acetoacetyl-CoA. 2 Acetyl-CoA <=> CoA + Acetoacetyl-CoA (R00238, EC 2.3.1.9). Catalysed by acetyl-CoA C-acetyltransferase: DCS32_13600.
Acetyl-CoA => (S)-Malate. (S)-Malate + CoA <=> Acetyl-CoA + H2O + Glyoxylate (R00472, EC 2.3.3.9). Catalysed by malate synthase: DCS32_09610.
Pyruvate => Oxaloacetate. ATP + Pyruvate + HCO3- <=> ADP + Orthophosphate + Oxaloacetate (R00344, EC 6.4.1.1). Catalysed by pyruvate carboxylase: DCS32_13200.
Acetyl-CoA => Malonyl-CoA. ATP + Acetyl-CoA + HCO3- <=> ADP + Orthophosphate + Malonyl-CoA (R00742, EC 6.4.1.2). Catalysed by acetyl-CoA carboxylase, biotin carboxylase subunit: accC (DCS32_08740); acetyl-CoA carboxylase carboxyl transferase subunit alpha: DCS32_02860; acetyl-CoA carboxylase carboxyl transferase subunit beta: accD (DCS32_09645); acetyl-CoA carboxylase biotin carboxyl carrier protein: DCS32_08735.
Acetyl-CoA => alpha-Isopropylmalate. alpha-Isopropylmalate + CoA <=> Acetyl-CoA + 3-Methyl-2-oxobutanoic acid + H2O (R01213, EC 2.3.3.13). Catalysed by 2-isopropylmalate synthase: DCS32_00800.
Oxaloacetate <=> Phosphoenolpyruvate. ATP + Oxaloacetate <=> ADP + Phosphoenolpyruvate + CO2 (R00341, EC 4.1.1.49). Catalysed by phosphoenolpyruvate carboxykinase (ATP): pckA (DCS32_05060).
Phosphoenolpyruvate => Pyruvate. Nucleoside triphosphate + Pyruvate <=> NDP + Phosphoenolpyruvate (R02320, EC 2.7.1.40). Catalysed by pyruvate kinase: pyk.
(S)-Malate <=> Fumarate. (S)-Malate <=> Fumarate + H2O (R01082, EC 4.2.1.2). Catalysed by fumarate hydratase, class II: fumC (DCS32_00150).
(S)-Malate <=> Oxaloacetate. (S)-Malate + FAD <=> Oxaloacetate + FADH2 (R01257, EC 1.1.5.4). Catalysed by malate dehydrogenase (quinone): mqo (DCS32_13780).
Ethanol <=> Acetaldehyde. Ethanol + NADP+ <=> Acetaldehyde + NADPH + H+ (R00746, EC 1.1.1.2). Catalysed by alcohol dehydrogenase (NADP+): DCS32_13755.
Acetaldehyde <=> Acetate. Acetaldehyde + NAD+ + H2O <=> Acetate + NADH + H+ (R00710, EC 1.2.1.3). Catalysed by aldehyde dehydrogenase (NAD+): DCS32_10435.
(R)-S-Lactoylglutathione => (R)-Lactate. (R)-S-Lactoylglutathione + H2O <=> Glutathione + (R)-Lactate (R01736, EC 3.1.2.6). Catalysed by hydroxyacylglutathione hydrolase: DCS32_01895, DCS32_03240.
(R)-S-Lactoylglutathione <=> Methylglyoxal. (R)-S-Lactoylglutathione <=> Glutathione + Methylglyoxal (R02530, EC 4.4.1.5). Catalysed by lactoylglutathione lyase: DCS32_12410.

## Modules complete in this genome
CAM (Crassulacean acid metabolism), dark (M00168)
Pyruvate oxidation, pyruvate => acetyl-CoA (M00307)
